One subsystem of 257309.4 (emmamglass/PATHGENN), a genome-scale metabolic model of Corynebacterium diphtheriae NCTC 13129: 3 reactions and 5 genes.
The model file names no subsystems; reactions are grouped by the subsystem or pathway that their identifiers have in BiGG, VMH, KEGG or MetaCyc, so a group may be only a fragment of its pathway.
Gene identifiers with a prefix, such as lagg:B0E33_10030, appear to be sequence matches in KEGG and can belong to other species.

1. Acylamide aminohydrolase, EC 3.5.1.4
   Benzamide + H2O -> Benzoate + NH3  (cytosol)
   Genes: lagg:B0E33_10030 or cmd:B841_12100

2. vanillin:NAD oxidoreductase, EC 1.2.1.67
   Vanillin + H2O + NAD <-> Vanillate + NADH + 2 H+  (cytosol)
   Genes: phr:C6569_00880

3. Benzoyl phosphate phosphohydrolase, EC 3.6.1.7
   Benzoyl phosphate + H2O -> Phosphate + H+ + Benzoate  (cytosol)
   Genes: cdi:DIP1541 or pecq:AD017_30410

Subsystem: Aminobenzoate degradation